One subsystem of GEM-MIT1002_RAST_SEED_model (C-CoMP-STC/GEM-mit1002), a genome-scale metabolic model of Alteromonas macleodii: 11 reactions and 17 genes.
The model file names no subsystems; reactions are grouped by the subsystem or pathway that their identifiers have in BiGG, VMH, KEGG or MetaCyc, so a group may be only a fragment of its pathway.

1. phosphate oxaloacetate carboxy lyase adding phosphatephosphoenolpyruvate forming, EC 4.1.1.31
   Phosphate + Oxaloacetate + H+ <=> H2O + CO2 + Phosphoenolpyruvate  (cytosol_0)
   Genes: MIT1002_03491

2. acetyl CoA glyoxylate C acetyltransferase thioester hydrolysing carboxymethyl forming, EC 2.3.3.9, 4.1.3.2
   H2O + Acetyl-CoA + Glyoxalate => CoA + H+ + L-Malate  (cytosol_0)
   Genes: MIT1002_02833

3. S malate NAD plus oxidoreductase decarboxylating, EC 1.1.1.38, 1.1.1.39
   NAD + L-Malate => NADH + CO2 + Pyruvate  (cytosol_0)
   Genes: MIT1002_00455

4. ATP:pyruvate,water phosphotransferase, EC 2.7.9.2
   H2O + ATP + Pyruvate => Phosphate + AMP + Phosphoenolpyruvate + 3 H+  (cytosol_0)
   Genes: MIT1002_01816

5. Lactate NAD plus oxidoreductase, EC 1.1.1.28
   NAD + D-Lactate <=> NADH + Pyruvate + H+  (cytosol_0)
   Genes: MIT1002_03331 or MIT1002_01974 or MIT1002_02672

6. Lactate ferricytochrome c 2 oxidoreductase, EC 1.1.2.4
   2 Cytochrome c3+ + D-Lactate <=> Pyruvate + 2 H+ + 2 Cytochrome c2+  (cytosol_0)
   Genes: MIT1002_01974 or MIT1002_03331 or MIT1002_02672

7. (S)-Lactate:ferricytochrome-c 2-oxidoreductase, EC 1.1.2.3
   2 Cytochrome c3+ + L-Lactate <=> Pyruvate + 2 H+ + 2 Cytochrome c2+  (cytosol_0)
   Genes: MIT1002_03723 or MIT1002_03297 or MIT1002_03330

8. (S)-Malate:NADP+ oxidoreductase(oxaloacetate-decarboxylating), EC 1.1.1.40
   NADP + L-Malate => NADPH + CO2 + Pyruvate  (cytosol_0)
   Genes: MIT1002_03668

9. (S)-lactaldehyde:NAD+ oxidoreductase, EC 1.2.1.-, 1.2.1.21, 1.2.1.22
   H2O + NAD + L-Lactaldehyde <=> NADH + 2 H+ + L-Lactate  (cytosol_0)
   Genes: MIT1002_03321

10. S Lactoylglutathione hydrolase, EC 3.1.2.6
   H2O + (R)-S-Lactoylglutathione => GSH + H+ + D-Lactate  (cytosol_0)
   Genes: MIT1002_03357 or MIT1002_00088 or MIT1002_02494

11. S Lactoylglutathione methylglyoxal lyase isomerizing, EC 4.4.1.5
   (R)-S-Lactoylglutathione <=> GSH + 2-Oxopropanal  (cytosol_0)
   Genes: MIT1002_02929 or MIT1002_01245

Subsystem: Pyruvate metabolism